2045440.0 (lanl/friendlyNets): Peptidoglycan biosynthesis
Organism: Bifidobacterium felsineum
8 reactions and 7 genes.
The model file names no subsystems; reactions are grouped by the subsystem or pathway that their identifiers have in BiGG, VMH, KEGG or MetaCyc, so a group may be only a fragment of its pathway.

- L-Lysine + UDP-N-acetylmuramoyl-L-alanyl-D-glutamate + ATP -> UDP-N-acetylmuramoyl-L-alanyl-D-glutamyl-L-lysine + ADP + Phosphate + H+ in the cytosol. UDP-N-acetylmuramoyl-L-alanyl-D-glutamate:L-lysine gamma-ligase (ADP-forming) (EC 6.3.2.7), encoded by WP_100493806.1.
- Ala-Ala + UDP-N-acetylmuramoyl-L-alanyl-gamma-D-glutamyl-L-lysine + ATP -> ADP + Phosphate + H+ + UDPMurAc(oyl-L-Ala-D-gamma-Glu-L-Lys-D-Ala-D-Ala) in the cytosol. UDP-N-acetylmuramoyl-L-alanyl-D-glutamyl-L-lysine:alanyl-D-alanine (EC 6.3.2.10), encoded by WP_100493807.1.
- Undecaprenylphosphate + UDPMurAc(oyl-L-Ala-D-gamma-Glu-L-Lys-D-Ala-D-Ala) <-> MurAc(oyl-L-Ala-D-gamma-Glu-L-Lys-D-Ala-D-Ala)-diphospho- undecaprenol + UMP in the cytosol. UDPMurAc(oyl-L-Ala-D-gamma-Glu-L-Lys-D-Ala-D-Ala):undecaprenyl-phosphate phospho-N-acetylmuramoyl-pentapeptide-transferase (EC 2.7.8.13), encoded by WP_100493808.1.
- UDP-N-acetylmuramoyl-L-alanyl-D-glutamyl-6-carboxy-L-lysyl-D-alanyl- D-alanine + Undecaprenylphosphate <-> UMP + Undecaprenyl-diphospho-N-acetylmuramoyl-L-alanyl-D-glutamyl-meso-2-6-diaminopimeloyl-D-alanyl-D-alanine in the cytosol. UDP-N-acetylmuramoyl-L-alanyl-gamma-D-glutamyl-meso-2,6-diaminopimeloyl-D-alanyl-D-alanine:undecaprenyl-phosphate phospho-N-acetylmuramoyl-pentapeptide-transferase (EC 2.7.8.13), encoded by WP_100493808.1.
- UDP-N-acetylglucosamine + Undecaprenyl-diphospho-N-acetylmuramoyl-L-alanyl-D-glutamyl-meso-2-6-diaminopimeloyl-D-alanyl-D-alanine <-> UDP + Undecaprenyl-diphospho-N-acetylmuramoyl--N-acetylglucosamine-L-ala-D-glu-meso-2-6-diaminopimeloyl-D-ala-D-ala in the cytosol. UDP-N-acetyl-D-glucosamine:undecaprenyl-diphospho-N-acetylmuramoyl-L-alanyl-gamma-D-glutamyl-meso-2,6-diaminopimeloyl-D-alanyl-D-alanine 4-beta-N-acetylglucosaminlytransferase (EC 2.4.1.227), encoded by WP_100493811.1.
- UDP-N-acetylglucosamine + MurAc(oyl-L-Ala-D-gamma-Glu-L-Lys-D-Ala-D-Ala)-diphospho- undecaprenol <-> UDP + Undecaprenyl-diphospho-N-acetylmuramoyl-(N-acetylglucosamine)-L-alanyl-gamma-D-glutamyl-L-lysyl-D-alanyl-D-alanine in the cytosol. UDP-N-acetyl-D-glucosamine:N-acetyl-alpha-D-muramyl(oyl-L-Ala-gamma-D-Glu-L-Lys-D-Ala-D-Ala)-diphosphoundecaprenol 4-beta-N-acetylglucosaminlytransferase (EC 2.4.1.227), encoded by WP_100493811.1.
- Undecaprenyl-diphospho-N-acetylmuramoyl-(N-acetylglucosamine)-L-alanyl-gamma-D-glutamyl-L-lysyl-D-alanyl-D-alanine + ATP + NH3 -> Undecaprenyl-diphospho-N-acetylmuramoyl-(N-acetylglucosamine)-L-alanyl-D-isoglutaminyl-L-lysyl-D-alanyl-D-alanine + ADP + Phosphate + H+ in the cytosol. Undecaprenyl-diphospho-N-acetylmuramoyl-(N-acetylglucosamine)-L-alanyl-gamma-D-glutamyl-L-lysyl-D-alanyl-D-alanine:ammonia ligase (ADP-forming) (EC 6.3.5.-), encoded by WP_100493791.1 or WP_100493673.1.
- H2O + Bactoprenyl diphosphate -> Phosphate + 2 H+ + Undecaprenylphosphate in the cytosol. Undecaprenyl-diphosphate phosphohydrolase (EC 3.6.1.27), encoded by WP_100493984.1.